Organism: Homo sapiens
Category: Metabolic

Summary
A triglyceride (TG, triacylglycerol, TAG, or triacylglyceride) is an ester derived from glycerol and three fatty acids. Triglycerides are the main constituents of body fat in humans and other animals, as well as vegetable fat. They are also present in the blood to enable the bidirectional transference of adipose fat and blood glucose from the liver, and are a major component of human skin oils. (Wikipedia) De novo biosynthesis of triglycerides is also known as the phosphatidic acid pathway, and it is mainly associated with the liver and adipose tissue. All membrane-localized enzymes are coloured dark green in the image. First, dihydroxyacetone phosphate (or glycerone phosphate) from glycolysis is used by the cytosolic enzyme glycerol-3-phosphate dehydrogenase [NAD(+)] to synthesize sn-glycerol 3-phosphate. Second, the mitochondrial outer membrane enzyme glycerol-3-phosphate acyltransferase esterifies an acyl-group to the sn-1 position of sn-glycerol 3-phosphate to form 1-acyl-sn-glycerol 3-phosphate (lysophosphatidic acid or LPA). The next three steps are localized to the endoplasmic reticulum membrane. The enzyme 1-acyl-sn-glycerol-3-phosphate acyltransferase converts LPA into phosphatidic acid (1,2-diacyl-sn-glycerol 3-phosphate) by esterifying an acyl-group to the sn-2 position of the glycerol backbone. Next, magnesium-dependent phosphatidate phosphatase catalyzes the conversion of phosphatidic acid into diacylglycerol. Last, the enzyme diacylglycerol O-acyltransferase synthesizes triacylglycerol from diacylglycerol and a fatty acyl-CoA.

Proteins
Glycerol-3-phosphate acyltransferase 1, mitochondrial (GPAM, Q9HCL2); Glycerol-3-phosphate dehydrogenase [NAD(+)], cytoplasmic (GPD1, P21695); 1-acyl-sn-glycerol-3-phosphate acyltransferase alpha (AGPAT1, Q99943); Diacylglycerol O-acyltransferase 1 (DGAT1, O75907); Phosphatidate phosphatase LPIN1 (LPIN1, Q14693)

Metabolites
Anteisopentacosanoyl-CoA; Coenzyme A; DG(i-20:0/15:0/0:0); Dihydroxyacetone phosphate; Glycerol 3-phosphate; Hydrogen Ion; Isoeicosanoyl-CoA; LPA(i-20:0/0:0); NAD; NADH; PA(i-20:0/15:0); Pentadecanoyl-CoA; Phosphate; TG(i-20:0/15:0/a-25:0); Water

Steps
1. NADH + Dihydroxyacetone phosphate + Hydrogen Ion => NAD + Glycerol 3-phosphate; enzyme: Glycerol-3-phosphate dehydrogenase [NAD(+)], cytoplasmic (GPD1)
2. Isoeicosanoyl-CoA + Glycerol 3-phosphate => Coenzyme A + LPA(i-20:0/0:0); enzyme: Glycerol-3-phosphate acyltransferase 1, mitochondrial (GPAM)
3. LPA(i-20:0/0:0) + Pentadecanoyl-CoA => Coenzyme A + PA(i-20:0/15:0); enzyme: 1-acyl-sn-glycerol-3-phosphate acyltransferase alpha (AGPAT1)
4. Water + PA(i-20:0/15:0) => DG(i-20:0/15:0/0:0) + Phosphate; enzyme: Phosphatidate phosphatase LPIN1 (LPIN1)
5. DG(i-20:0/15:0/0:0) + Anteisopentacosanoyl-CoA => Coenzyme A + TG(i-20:0/15:0/a-25:0); enzyme: Diacylglycerol O-acyltransferase 1 (DGAT1)

Linked pathways
Glycolysis via Dihydroxyacetone phosphate

References
PMID 18238778, PMID 21873652, PMID 16214399, PMID 8944226, PMID 24549054, PMID 7772607, PMID 14702039, PMID 17974005

Pathway: De Novo Triacylglycerol Biosynthesis TG(i-20:0/15:0/a-25:0) (SMP0039970, PW040874)